Organism: Saccharomyces cerevisiae
Category: Metabolite Pathway / Metabolic

Summary:
The biosynthesis of cardiolipin (CL) begins in the endoplasmic reticulum. Glycerone phosphate interacts with an NADPH resulting in the release of NADP and glycerol 3-phosphate. Glycerol 3-phosphate reacts with glycerol-3-phosphate O-acyltransferase resulting in the release of 1-acyl-sn-glycerol 3-phosphate (lysophosphatidic acid or LysoPA). The resulting compound reacts with an acyl-CoA via lysophosphatidate acyltransferase, resulting in the release of a phosphatidic acid (PA or 1,2-diacyl-sn-glycerol 3-phosphate). Phosphatidic acid is transported to the mitochondrial outer membrane. Once in, it gets transported into the mitochondrial inner membrane. The phosphatidic acid reacts with cytidine triphosphate through a phosphatidate cytidyltransferase resulting in the release of a CDP-diacylglycerol (CDP-DG). The resulting compound reacts with a glycerol 3-phosphate through a CDP-diacylglycerol-glycerol-3-phosphate 3-phosphatidyltransferase resulting in the release of cytidine monophosphate and phosphatidylglycerophosphate (PGP). PGP reacts with phosphatidylglycerophosphatase GEP4 resulting in the release of phosphatidylglycerol (PG). PG reacts with a CDP-DG through a cardiolipin synthase resulting in the release of CL and cytidine monophosphate. Cardiolipin remodelling begins with the removal of an acyl chain to form 1-monolysocardiolipin (1-MLCL) via the lipase Cld1p. This is followed by the enzyme Taz1p transferring an acyl chain from a phospholipid (e.g. phosphatidylcholine) to reform cardiolipin.

Proteins:
Glycerol-3-phosphate O-acyltransferase 2 (GPT2, P36148); Glycerol-3-phosphate O-acyltransferase 1 (SCT1, P32784); acyl-CoA:lyso-phospholipid acyltransferase (ALE1, Q08548); Probable 1-acyl-sn-glycerol-3-phosphate acyltransferase (SLC1, P33333); Lipase 4 (TGL4, P36165); Lysophosphatidic acid:oleoyl-CoA acyltransferase 1 (LOA1, Q06508); Lipase 5 (TGL5, Q12043); CDP-diacylglycerol--glycerol-3-phosphate 3-phosphatidyltransferase (PGS1, P25578); Phosphatidate cytidylyltransferase, mitochondrial (TAM41, P53230); Phosphatidylglycerophosphatase GEP4, mitochondrial (GEP4, P38812); Protein UPS1, mitochondrial (UPS1, Q05776); Mitochondrial distribution and morphology protein 34 (MDM34, P53083); Phosphatidate cytidylyltransferase (CDS1, P38221); Mitochondrial distribution and morphology protein 35 (MDM35, O60200); Maintenance of mitochondrial morphology protein 1 (MMM1, P41800); Mitochondrial distribution and morphology protein 10 (MDM10, P18409); Mitochondrial distribution and morphology protein 12 (MDM12, Q92328); Cardiolipin synthase (CMP-forming) (CRD1, Q07560); lipase Cldp1 (CENPK1137D_3078, N1P9W4); transacylase Taz1p (CENPK1137D_1833, N1NWI7)

Metabolites:
(2E)-Hexadecenoyl-CoA; 1-MLCL(0:0/12:0/14:0/20:1(13Z)); 1-palmitoylglycerol 3-phosphate; 2-MLCL(16:0/16:0/16:0/0:0); CDP-DG(12:0/14:0); CDP-DG(20:1(13Z)/26:1(11Z)); CL(12:0/14:0/20:1(13Z)/26:1(11Z)); Coenzyme A; Cytidine monophosphate; Cytidine triphosphate; Glycerol 3-phosphate; Glycerone phosphate; Hydrogen Ion; NADP; NADPH; PA(12:0/14:0); PG(16:0/16:0); PGP(16:0/16:0); Palmityl-CoA; Phosphate; Pyrophosphate; Water

Steps:
1. Hydrogen Ion + Glycerone phosphate + NADPH => NADP + Glycerol 3-phosphate
2. (2E)-Hexadecenoyl-CoA + Glycerol 3-phosphate => Coenzyme A + 1-palmitoylglycerol 3-phosphate; catalyst: Glycerol-3-phosphate O-acyltransferase (GPT2, SCT1)
3. Palmityl-CoA + 1-palmitoylglycerol 3-phosphate => Coenzyme A + PA(12:0/14:0); catalyst: oleoyl-CoA: lysophosphatidate acyltransferase (LOA1, ALE1, TGL4, SLC1, TGL5)
4. Transport: PA(12:0/14:0) [Mitochondrial Outer Membrane] => PA(12:0/14:0) [Inner Membrane]; transporter: Ups1/Mdm35p heterodimer (UPS1, MDM35)
5. Transport: PA(12:0/14:0) [Endoplasmic Reticulum] => PA(12:0/14:0) [Mitochondrial Outer Membrane]; transporter: ERMES COMPLEX (MMM1, MDM12, MDM10, MDM34)
6. Cytidine triphosphate + Hydrogen Ion + PA(12:0/14:0) => CDP-DG(12:0/14:0) + Pyrophosphate; catalyst: Phosphatidate cytidylyltransferase (CDS1, TAM41); EC 2.7.7.41
7. CDP-DG(12:0/14:0) + Glycerol 3-phosphate => Cytidine monophosphate + PGP(16:0/16:0) + Hydrogen Ion; catalyst: CDP-diacylglycerol--glycerol-3-phosphate 3-phosphatidyltransferase (PGS1); EC 2.7.8.5
8. Water + PGP(16:0/16:0) => PG(16:0/16:0) + Phosphate; catalyst: Phosphatidylglycerophosphatase GEP4, mitochondrial (GEP4); EC 3.1.3.27
9. PG(16:0/16:0) + CDP-DG(20:1(13Z)/26:1(11Z)) => Cytidine monophosphate + Hydrogen Ion + CL(12:0/14:0/20:1(13Z)/26:1(11Z)); catalyst: Cardiolipin synthase (CMP-forming) (CRD1); EC 2.7.8.41
10. CL(12:0/14:0/20:1(13Z)/26:1(11Z)) => CL(12:0/14:0/20:1(13Z)/26:1(11Z)) (the change is not specified)
11. CL(12:0/14:0/20:1(13Z)/26:1(11Z)) => 1-MLCL(0:0/12:0/14:0/20:1(13Z)); catalyst: lipase Cldp1 (CENPK1137D_3078)
12. 1-MLCL(0:0/12:0/14:0/20:1(13Z)) => 2-MLCL(16:0/16:0/16:0/0:0)
13. 2-MLCL(16:0/16:0/16:0/0:0) => 2-MLCL(16:0/16:0/16:0/0:0) (the change is not specified)
14. 2-MLCL(16:0/16:0/16:0/0:0) => CL(12:0/14:0/20:1(13Z)/26:1(11Z)); catalyst: transacylase Taz1p (CENPK1137D_1833)

References:
PMID 8196651, PMID 7961476, PMID 15210723, PMID 7476212, PMID 8789261, PMID 9169874, PMID 11544256, PMID 8196765, PMID 24374639, PMID 7608137, PMID 1332308, PMID 8972579, PMID 8203164

Pathway: Cardiolipin Biosynthesis CL(12:0/14:0/20:1(13Z)/26:1(11Z)) (SMP0005538, PW006336)